# Cardiolipin Biosynthesis CL(20:4(5Z,8Z,11Z,14Z)/18:4(6Z,9Z,12Z,15Z)/16:1(9Z)/16:1(9Z)) (SMP0244290)

Organism: Homo sapiens
Category: Metabolite Pathway / Metabolic

## Summary
Cardiolipin (CL) is an important component of the inner mitochondrial membrane where it constitutes about 20% of the total lipid composition. It is essential for the optimal function of numerous enzymes that are involved in mitochondrial energy metabolism (Wikipedia). Cardiolipin biosynthesis occurs mainly in the mitochondria, but there also exists an alternative synthesis route for CDP-diacylglycerol that takes place in the endoplasmic reticulum. This second route may supplement this pathway. All membrane-localized enzymes are coloured dark green in the image. First, dihydroxyacetone phosphate (or glycerone phosphate) from glycolysis is used by the cytosolic enzyme glycerol-3-phosphate dehydrogenase [NAD(+)] to synthesize sn-glycerol 3-phosphate. Second, the mitochondrial outer membrane enzyme glycerol-3-phosphate acyltransferase esterifies an acyl-group to the sn-1 position of sn-glycerol 3-phosphate to form 1-acyl-sn-glycerol 3-phosphate (lysophosphatidic acid or LPA). Third, the enzyme 1-acyl-sn-glycerol-3-phosphate acyltransferase converts LPA into phosphatidic acid (PA or 1,2-diacyl-sn-glycerol 3-phosphate) by esterifying an acyl-group to the sn-2 position of the glycerol backbone. PA is then transferred to the inner mitochondrial membrane to continue cardiolipin synthesis. Fourth, magnesium-dependent phosphatidate cytidylyltransferase catalyzes the conversion of PA into CDP-diacylglycerol. Fifth, CDP-diacylglycerol--glycerol-3-phosphate 3-phosphatidyltransferase synthesizes phosphatidylglycerophosphate (PGP). Sixth, phosphatidylglycerophosphatase and protein-tyrosine phosphatase dephosphorylates PGP to form phosphatidylglycerol (PG). Last, cardiolipin synthase catalyzes the synthesis of cardiolipin by transferring a phosphatidyl group from a second CDP-diacylglycerol to PG. It requires a divalent metal cation cofactor.

## Reactions among these elements
1. Dihydroxyacetone phosphate + NADH => Glycerol 3-phosphate + NAD; catalyst: Glycerol-3-phosphate dehydrogenase [NAD(+)], cytoplasmic (GPD1)
2. Arachidonyl-CoA + Glycerol 3-phosphate => Coenzyme A + LysoPA(20:4(5Z,8Z,11Z,14Z)/0:0); catalyst: Glycerol-3-phosphate acyltransferase (GPAM)

## Proteins
Glycerol-3-phosphate dehydrogenase [NAD(+)], cytoplasmic (GPD1, P21695); 1-Acyl-sn-glycerol-3-phosphate acyltransferase epsilon (AGPAT5, Q9NUQ2); Phosphatidate cytidylyltransferase 2 (CDS2, O95674); CDP-diacylglycerol--glycerol-3-phosphate 3-phosphatidyltransferase, mitochondrial (PGS1, Q32NB8); Phosphatidylglycerophosphatase and protein-tyrosine phosphatase 1 (PTPMT1, Q8WUK0); Cardiolipin synthase (CRLS1, Q9UJA2); Glycerol-3-phosphate acyltransferase

## Genes in the diagram
GPAM

## Metabolites
Arachidonyl-CoA; CDP-DG(16:1(9Z)/16:1(9Z)); Coenzyme A; Cytidine monophosphate; Cytidine triphosphate; Dihydroxyacetone phosphate; Glycerol 3-phosphate; Hydrogen Ion; LysoPA(20:4(5Z,8Z,11Z,14Z)/0:0); NAD; NADH; PA(20:4(5Z,8Z,11Z,14Z)/18:4(6Z,9Z,12Z,15Z)); PG(16:0/16:0); Phosphate; Pyrophosphate; Stearidonoyl-CoA; Water

## References
PMID 16678169, PMID 21173190, PMID 22409430, PMID 18238778, PMID 16460752, PMID 24549054, PMID 7772607, PMID 14702039, PMID 17974005